A KEGG organism pathway
Organism: Streptococcus mutans GS-5 (serotype c) (Prokaryotes > Bacteria > Bacilli > Streptococcus)
The steps and any description are KEGG's general ones. This genome's genes are matched to them by orthology.

[Reactions]
- Acrylamide => Acrylic acid. Acrylic acid + Ammonia <=> Acrylamide + H2O (R05551, EC 3.5.1.4). Catalysed by amidase: SMUGS5_05405.
- 2-Phenylacetamide => Phenylacetic acid. 2-Phenylacetamide + H2O <=> Phenylacetic acid + Ammonia (R02540, EC 3.5.1.4). Catalysed by amidase: SMUGS5_05405.

Name of this pathway: Styrene degradation - Streptococcus mutans GS-5 (serotype c)
KEGG pathway smut00643
Class: Metabolism > Xenobiotics biodegradation and metabolism
